Nitrogen metabolism in Clostridium perfringens ATCC 13124
Subsystem of KBase model GCF_000013285.1, a genome-scale metabolic model of Clostridium perfringens ATCC 13124. It holds 3 reactions and 4 genes.
The model file names no subsystems; reactions are grouped by the subsystem or pathway that their identifiers have in BiGG, VMH, KEGG or MetaCyc, so a group may be only a fragment of its pathway.

1. ammonium-hydroxide:NADP+ oxidoreductase, EC 1.6.6.-, 1.7.1.15, 1.7.1.4
   3 NADH + 5 H+ + Nitrite → 2 H2O + 3 NAD + NH3  (cytosol)
   Genes: CPF_RS09970 or CPF_RS09965 or CPF_RS09975

2. carbonate hydro-lyase (carbon-dioxide-forming), EC 4.2.1.1
   H+ + H2CO3 ⇌ H2O + CO2  (cytosol)
   Genes: CPF_RS02080

3. Nitrite reductase (NAD(P)H), EC 1.7.1.4
   3 NADPH + 5 H+ + Nitrite → 2 H2O + 3 NADP + NH3  (cytosol)
   Genes: CPF_RS09970 or CPF_RS09965